De Novo Triacylglycerol Biosynthesis TG(20:0/20:5(5Z,8Z,11Z,14Z,17Z)/22:5(4Z,7Z,10Z,13Z,16Z)) (SMP0076285, PW077301)

Organism: Bos taurus
Category: Metabolic
Propagated by homology from PW020300

Summary
A triglyceride (TG, triacylglycerol, TAG, or triacylglyceride) is an ester derived from glycerol and three fatty acids. Triglycerides are the main constituents of body fat in humans and other animals, as well as vegetable fat. They are also present in the blood to enable the bidirectional transference of adipose fat and blood glucose from the liver, and are a major component of human skin oils (Wikipedia). De novo biosynthesis of triglycerides is also known as the phosphatidic acid pathway, and it is mainly associated with the liver and adipose tissue. All membrane-localized enzymes are coloured dark green in the image. First, dihydroxyacetone phosphate (or glycerone phosphate) from glycolysis is used by the cytosolic enzyme glycerol-3-phosphate dehydrogenase [NAD(+)] to synthesize sn-glycerol 3-phosphate. Second, the mitochondrial outer membrane enzyme glycerol-3-phosphate acyltransferase esterifies an acyl-group to the sn-1 position of sn-glycerol 3-phosphate to form 1-acyl-sn-glycerol 3-phosphate (lysophosphatidic acid or LPA). The next three steps are localized to the endoplasmic reticulum membrane. The enzyme 1-acyl-sn-glycerol-3-phosphate acyltransferase converts LPA into phosphatidic acid (1,2-diacyl-sn-glycerol 3-phosphate) by esterifying an acyl-group to the sn-2 position of the glycerol backbone. Next, magnesium-dependent phosphatidate phosphatase catalyzes the conversion of phosphatidic acid into diacylglycerol. Last, the enzyme diacylglycerol O-acyltransferase synthesizes triacylglycerol from diacylglycerol and a fatty acyl-CoA.

Proteins
Glycerol-3-phosphate dehydrogenase [NAD(+)], cytoplasmic (GPD1, Q5EA88); Dihydroxyacetone phosphate acyltransferase (GNPAT, A4IF87); Lipin 1 (LPIN1, E1BPE8); Diacylglycerol O-acyltransferase 1 (DGAT1, Q8MK44); 1-acyl-sn-glycerol-3-phosphate acyltransferase alpha (AGPAT1, Q95JH2)

Metabolites
Coenzyme A; DG(20:0/20:5(5Z,8Z,11Z,14Z,17Z)/0:0); Dihydroxyacetone phosphate; Eicosanoyl-CoA; Eicosapentaenoyl-CoA; Glycerol 3-phosphate; Hydrogen Ion; LPA(20:0/0:0); NAD; NADH; Osbondoyl-CoA; PA(20:0/20:5(5Z,8Z,11Z,14Z,17Z)); Phosphate; TG(20:0/20:5(5Z,8Z,11Z,14Z,17Z)/22:5(4Z,7Z,10Z,13Z,16Z)); Water

Steps
1. NADH + Dihydroxyacetone phosphate + Hydrogen Ion => NAD + Glycerol 3-phosphate; enzyme: Glycerol-3-phosphate dehydrogenase [NAD(+)], cytoplasmic (GPD1)
2. Eicosanoyl-CoA + Glycerol 3-phosphate => Coenzyme A + LPA(20:0/0:0); enzyme: Dihydroxyacetone phosphate acyltransferase (GNPAT)
3. Transport: LPA(20:0/0:0) [Mitochondrial Outer Membrane] => LPA(20:0/0:0) [Endoplasmic Reticulum Membrane]
4. LPA(20:0/0:0) + Eicosapentaenoyl-CoA => Coenzyme A + PA(20:0/20:5(5Z,8Z,11Z,14Z,17Z)); enzyme: 1-acyl-sn-glycerol-3-phosphate acyltransferase alpha (AGPAT1)
5. Water + PA(20:0/20:5(5Z,8Z,11Z,14Z,17Z)) => Phosphate + DG(20:0/20:5(5Z,8Z,11Z,14Z,17Z)/0:0); enzyme: Lipin 1 (LPIN1)
6. Osbondoyl-CoA + DG(20:0/20:5(5Z,8Z,11Z,14Z,17Z)/0:0) => Coenzyme A + TG(20:0/20:5(5Z,8Z,11Z,14Z,17Z)/22:5(4Z,7Z,10Z,13Z,16Z)); enzyme: Diacylglycerol O-acyltransferase 1 (DGAT1)

Linked pathways
Glycolysis via Dihydroxyacetone phosphate

References
PMID 8944226